glucosinolate biosynthesis from dihomomethionine in Treponema bryantii NK4A124
Subsystem of Treponema_bryantii_NK4A124_[TrebryNK4A124_FD] (thh32/MiMiC2), a genome-scale metabolic model of Treponema bryantii NK4A124. It holds 7 reactions and 3 genes.

reaction | equation | compartment | EC | gene rule | PMID
rxn00566_c0: L-Cysteine hydrogen-sulfide-lyase (deaminating; pyruvate-forming) | H2O + L-Cysteine => H+ + Pyruvate + NH3 + H2S | cytosol | 4.4.1.1, 4.2.1.15 | scaffold00004_261144_259882 or scaffold00008_64523_63450 or scaffold00008_61038_59866 | -
rxn01735_c0: L-Cystine L-Cysteine-lyase (deaminating) | H2O + L-Cystine <=> Pyruvate + NH3 + Thiocysteine | cytosol | 4.4.1.1, 4.2.1.15 | scaffold00004_261144_259882 or scaffold00008_64523_63450 or scaffold00008_61038_59866 | -
rxn00950_c0: Cystathionine L-homocysteine-lyase (deaminating) | H2O + Cystathionine => Pyruvate + NH3 + Homocysteine | cytosol | 4.4.1.13, 4.4.1.6, 4.4.1.8 | scaffold00008_61038_59866 | -
rxn03379_c0: Selenocystathionine L-homocysteine-lyase (deaminating) | H2O + Selenocystathionine => Pyruvate + NH3 + Selenohomocysteine | cytosol | 4.4.1.13, 4.4.1.6, 4.4.1.8 | scaffold00008_61038_59866 | -
rxn06282_c0: S-Alkyl-L-cysteine alkylthiol-lyase (deaminating) | H+ + H2O + S-Alkyl-L-cysteine => Pyruvate + NH3 + Alkyl thiol | cytosol | 4.4.1.13, 4.4.1.6, 4.4.1.8 | scaffold00008_61038_59866 | -
rxn06404_c0: RS-CH2-CH(NH3+)COO- thiol-lyase (deaminating) | H+ + H2O + S-Aryl-L-cysteine => Pyruvate + NH3 + RSH | cytosol | 4.4.1.13, 4.4.1.6, 4.4.1.8 | scaffold00008_61038_59866 | -
rxn15166_c0: L-cystathionine L-homocysteine-lyase (deaminating; pyruvate-forming) | H2O + (2R)-2-azaniumyl-4-{[(2R)-2-azaniumyl-2-carboxylatoethyl]sulfanyl}butanoate => Pyruvate + NH3 + Homocysteine | cytosol | 4.4.1.13, 4.4.1.6, 4.4.1.8 | scaffold00008_61038_59866 | -